Cationic antimicrobial peptide (CAMP) resistance - Zymomonas mobilis subsp. mobilis ZM4
KEGG pathway zmo01503
Organism: Zymomonas mobilis subsp. mobilis ZM4 (Prokaryotes > Bacteria > Alphaproteobacteria > Zymomonas)
Projected from a reference pathway through KEGG orthologs, so not all of it need apply to this organism.
Class: Human Diseases > Drug resistance: antimicrobial

Cationic antimicrobial peptides (CAMPs) play an important role in host defense against microbial infection and are key components of the innate immune response. These are found among all classes of life ranging from prokaryotes to humans. In addition to the natural peptides, thousands of synthetic variants have been produced. CAMPs weaken the integrity of the bacterial inner and outer membranes and subsequently kill bacterial cells. On the other hand, bacteria have developed a number of mechanisms against CAMPs. These resistance mechanisms include decreased affinity to CAMPs by substitution of anionic cell surface constituents with cationic molecules; biosynthesis and crosslinking of cell envelope components; external trapping mechanisms that bind or neutralize the CAMPs by direct secretion of proteins, or the release of CAMPs binding molecules from the host cell surface; membrane efflux pumps; and production of peptidases.

[Interactions and regulation (reference wiring, genes placed by orthology)]
ZMO0282 [acrA] binds ZMO0283 [acrB].

[Genes]
ZMO0195: N-acetylmuramoyl-L-alanine amidase [K01448; EC 3.5.1.28]
ZMO0234: protease Do [K04771; EC 3.4.21.107]
ZMO0282: efflux transporter, RND family, MFP subunit [K03585]
ZMO0283: transporter, hydrophobe/amphiphile efflux-1 (HAE1) family [K18138]
